Butanoate metabolism in Tetrapisispora blattae (strain ATCC 34711 / CBS 6284 / DSM 70876 / NBRC 10599 / NRRL Y-10934 / UCD 77-7)
Subsystem of Path2Models BMID000000142127, a genome-scale metabolic model of Tetrapisispora blattae (strain ATCC 34711 / CBS 6284 / DSM 70876 / NBRC 10599 / NRRL Y-10934 / UCD 77-7). It holds 12 reactions and 16 genes.
The model assigns no subsystems; reactions are grouped by the KEGG pathway of their KEGG reaction, so a group may be only a fragment of its pathway. Arrows are two-way because the pipeline did not curate directions.

1. Succinate:ubiquinone oxidoreductase (MNXR35686_i), EC 1.3.5.1
   succinate(2-) + Ubiquinone ⇌ Ubiquinol + fumarate(2-)  (intracellular)
   Genes: TBLA0A10080 [TBLA_0A10080] or TIM18 [TBLA_0D00870] or SDH2 [TBLA_0E01400] or TBLA0H00360 [TBLA_0H00360] or SDH4 [TBLA_0H01000]

2. Butanoyl-CoA:oxygen 2-oxidoreductase (MNXR54960_i), EC 1.3.3.6, 1.3.8.1, 1.3.8.7, 1.3.99.-, 1.3.99.2, 1.3.99.3
   H(+) + crotonoyl-CoA(4-) + FADH2 ⇌ H(+) + butanoyl-CoA + FAD  (intracellular)
   Genes: POX1 [TBLA_0I03240]

3. Butanoyl-CoA:(acceptor) 2,3-oxidoreductase (MNXR410_i), EC 1.3.1.44, 1.3.8.1, 1.3.99.2
   H(+) + NADH(2-) + crotonoyl-CoA(4-) ⇌ butanoyl-CoA + NAD(+)  (intracellular)
   Genes: POX1 [TBLA_0I03240]

4. Succinate-semialdehyde:NAD+ oxidoreductase (MNXR4909_i), EC 1.2.1.16, 1.2.1.24
   2 H(+) + NADH(2-) + succinate(2-) ⇌ 4-oxobutanoate + H2O + NAD(+)  (intracellular)
   Genes: UGA2 [TBLA_0F00580]

5. (R,R)-Butane-2,3-diol:NAD+ oxidoreductase (MNXR5668_i), EC 1.1.1.4
   H(+) + NADH(2-) + (R)-acetoin ⇌ (R,R)-butane-2,3-diol + NAD(+)  (intracellular)
   Genes: TBLA0A04290 [TBLA_0A04290]

6. (R)-Acetoin:NAD+ oxidoreductase (MNXR9072_i), EC 1.1.1.303, 1.1.1.4, 1.1.1.5
   H(+) + NADH(2-) + butane-2,3-dione ⇌ (R)-acetoin + NAD(+)  (intracellular)
   Genes: TBLA0A04290 [TBLA_0A04290]

7. Succinate-semialdehyde:NADP+ oxidoreductase (MNXR4910_i), EC 1.2.1.16, 1.2.1.79
   2 H(+) + succinate(2-) + NADPH ⇌ 4-oxobutanoate + H2O + NADP(+)  (intracellular)
   Genes: UGA2 [TBLA_0F00580]

8. acetyl-CoA:acetoacetyl-CoA C-acetyltransferase (thioester-hydrolysing, carboxymethyl-forming) (MNXR2982_i), EC 2.3.3.10, 4.1.3.5
   H(+) + CoA + (3S)-3-hydroxy-3-methylglutaryl-CoA(5-) ⇌ acetoacetyl-CoA(4-) + H2O + acetyl-CoA(4-)  (intracellular)
   Genes: ERG13 [TBLA_0G03580]

9. Acetyl-CoA:acetyl-CoA C-acetyltransferase (MNXR341_i), EC 2.3.1.16, 2.3.1.9
   CoA + acetoacetyl-CoA(4-) ⇌ 2 acetyl-CoA(4-)  (intracellular)
   Genes: ERG10 [TBLA_0A01640]

10. Acetyl-CoA:formate C-acetyltransferase (MNXR4175_i), EC 1.97.1.4, 2.3.1.54
   CoA + pyruvate ⇌ acetyl-CoA(4-) + formate  (intracellular)
   Genes: PDB1 [TBLA_0A10000] or LPD1 [TBLA_0D02570] or PDA1 [TBLA_0F03900] or LAT1 [TBLA_0G02660]

11. pyruvate:ferredoxin 2-oxidoreductase (CoA-acetylating) (MNXR56605_i), EC 1.2.7.-, 1.2.7.1
   H(+) + CO(2) + reduced ferredoxin + acetyl-CoA(4-) ⇌ CoA + oxidized ferredoxin + pyruvate  (intracellular)
   Genes: PDB1 [TBLA_0A10000] or LPD1 [TBLA_0D02570] or PDA1 [TBLA_0F03900] or LAT1 [TBLA_0G02660]

12. pyruvate:pyruvate acetaldehydetransferase (decarboxylating) (MNXR392_i), EC 2.2.1.6, 4.1.3.18
   H(+) + 2 pyruvate ⇌ CO(2) + 2-acetyllactate  (intracellular)
   Genes: ILV6 [TBLA_0D04820] or ILV2 [TBLA_0I01400]